One subsystem of Path2Models BMID000000141524, a genome-scale metabolic model of Thiomonas intermedia (strain K12): 21 reactions and 14 genes.
The model assigns no subsystems; reactions are grouped by the KEGG pathway of their KEGG reaction, so a group may be only a fragment of its pathway. Arrows are two-way because the pipeline did not curate directions.

reaction | equation | compartment | EC | gene rule | PMID
Pyridoxamine-5'-phosphate:oxygen oxidoreductase (deaminating) | H2O + pyridoxamine 5'-phosphate(1-) + dioxygen ⇌ NH4(+) + pyridoxal 5'-phosphate + hydrogen peroxide | intracellular | 1.4.3.5 | Tint_0714 or MetaCyc_GH6C_721_MONOMER | -
Pyridoxamine:oxygen oxidoreductase (deaminating) | H2O + dioxygen + pyridoxaminium(1+) ⇌ NH4(+) + hydrogen peroxide + pyridoxal | intracellular | 1.4.3.5 | Tint_0714 | -
2-(Acetamidomethylene)succinate amidohydrolase (deaminating, decarboxylating) | H(+) + 2-(acetamidomethylidene)succinate(2-) + 2 H2O ⇌ CO(2) + NH4(+) + 4-oxobutanoate + acetate | intracellular | 3.5.1.29 | - | -
3-Hydroxy-2-methylpyridine-4,5-dicarboxylate 4-carboxy-lyase | H(+) + 5-hydroxy-6-methylpyridine-3,4-dicarboxylate ⇌ CO(2) + 5-hydroxy-6-methylpyridine-3-carboxylate | intracellular | 4.1.1.51 | - | -
3-hydroxy-2-methylpyridine-5-carboxylate,NADPH:oxygen oxidoreductase (decyclizing) | 5-hydroxy-6-methylpyridine-3-carboxylate + dioxygen + NADPH ⇌ 2-(acetamidomethylidene)succinate(2-) + NADP(+) | intracellular | 1.14.12.4 | - | -
Pyridoxine:NADP+ 4-oxidoreductase | H(+) + pyridoxal + NADPH ⇌ pyridoxine + NADP(+) | intracellular | 1.1.1.65 | Tint_0714 | -
Pyridoxine:oxygen oxidoreductase (deaminating) | dioxygen + pyridoxine ⇌ hydrogen peroxide + pyridoxal | intracellular | 1.1.3.12, 1.4.3.5 | Tint_0714 or MetaCyc_GH6C_1312_MONOMER | -
ATP:pyridoxal 5'-phosphotransferase | H(+) + pyridoxal 5'-phosphate + ADP ⇌ ATP + pyridoxal | intracellular | 2.7.1.35 | - | -
Pyridoxal:NAD+ 4-oxidoreductase | H(+) + NADH(2-) + 4-pyridoxolactone ⇌ pyridoxal + NAD(+) | intracellular | 1.1.1.107 | MetaCyc_GH6C_2426_MONOMER or MetaCyc_GH6C_2569_MONOMER | -
NAD-dependent threonine 4-phosphate dehydrogenase | 2 H(+) + NADH(2-) + (2S)-2-amino-3-oxo-4-(phosphonatooxy)butanoate ⇌ 4-(phosphonooxy)-L-threonine + NAD(+) | intracellular | 1.1.1.262 | Tint_0875 or MetaCyc_GH6C_883_MONOMER | -
4-phospho-D-erythronate:NAD+ 2-oxidoreductase | H(+) + NADH(2-) + (R)-3-hydroxy-2-oxo-4-(phosphonatoooxy)butanoate ⇌ 4-O-phosphonato-D-erythronate(3-) + NAD(+) | intracellular | 1.1.1.290 | MetaCyc_GH6C_490_MONOMER | -
D-erythrose 4-phosphate:NAD+ oxidoreductase | H2O + D-erythrose 4-phosphate(2-) + NAD(+) ⇌ 2 H(+) + NADH(2-) + 4-O-phosphonato-D-erythronate(3-) | intracellular | 1.2.1.72 | MetaCyc_GH6C_140_MONOMER | -
O-Phospho-4-hydroxy-L-threonine phospho-lyase (adding water) | H2O + 4-(phosphonooxy)-L-threonine ⇌ 4-hydroxy-L-threonine + phosphate | intracellular | 4.2.3.1 | Tint_2111 | -
O-Phospho-4-hydroxy-L-threonine:2-oxoglutarate aminotransferase | 2-oxoglutarate + 4-(phosphonooxy)-L-threonine ⇌ (R)-3-hydroxy-2-oxo-4-(phosphonatoooxy)butanoate + L-glutamate | intracellular | 2.6.1.52 | Tint_1871 or MetaCyc_GH6C_1899_MONOMER | -
Pyridoxamine:pyruvate aminotransferase | pyruvate + pyridoxaminium(1+) ⇌ pyridoxal + L-alanine zwitterion | intracellular | 2.6.1.30 | - | -
ATP:pyridoxine 5'-phosphotransferase | H(+) + pyridoxine 5'-phosphate(2-) + ADP ⇌ ATP + pyridoxine | intracellular | 2.7.1.-, 2.7.1.35 | - | -
R07406 | 2 H(+) + (2S)-2-amino-3-oxo-4-(phosphonatooxy)butanoate ⇌ 3-ammonio-2-oxopropyl phosphate(1-) + CO(2) | intracellular | 1.1.1.262 | - | -
pyridoxine 5'-phosphate synthase | H(+) + 2 H2O + pyridoxine 5'-phosphate(2-) + phosphate ⇌ 3-ammonio-2-oxopropyl phosphate(1-) + 1-deoxy-D-xylulose 5-phosphate(2-) | intracellular | 2.6.99.2 | Tint_2376 or MetaCyc_GH6C_2412_MONOMER | -
Pyridoxine 5-phosphate:oxygen oxidoreductase | dioxygen + pyridoxine 5'-phosphate(2-) ⇌ pyridoxal 5'-phosphate + hydrogen peroxide | intracellular | 1.4.3.5 | Tint_0714 or MetaCyc_GH6C_721_MONOMER | -
ATP:pyridoxal 5'-phosphotransferase | H(+) + pyridoxamine 5'-phosphate(1-) + ADP ⇌ ATP + pyridoxaminium(1+) | intracellular | 2.7.1.35 | - | -
4-Pyridoxolactone lactonohydrolase | H(+) + 4-pyridoxate ⇌ 4-pyridoxolactone + H2O | intracellular | 3.1.1.27 | - | -

Subsystem: Vitamin B6 metabolism